One subsystem of PlantCoreMetabolism v2.0.0 (ljs1002/A-role-for-fermentation-in-aerobic-conditions-as-revealed-by-computational-analysis), a genome-scale metabolic model of an organism or community that the file does not name: 5 reactions.

1. RXN66-3:NIL, EC 1.2.1.3
   Acetaldehyde + NAD + H2O => Acetate + NADH + 2 H+  (mitochondrion)

2. ACETATE--COA-LIGASE-RXN:acetate--CoA ligase, EC 6.2.1.1
   0.1 aATP + Acetate + 0.9 ATP + CO-A => ACETYL-COA + AMP + 0.45 bPPI + 0.55 PPi + 0.55 H+  (plastid)

3. ACETATE--COA-LIGASE-RXN:acetate--CoA ligase, EC 6.2.1.1
   CO-A + 0.35 aATP + 0.65 ATP + Acetate => 0.65 PPi + 0.35 aPPI + ACETYL-COA + AMP  (peroxisome)

4. RXN66-1:NIL, EC 1.11.1.6
   Ethanol + HYDROGEN-PEROXIDE => 2 H2O + Acetaldehyde  (cytoplasm)

5. RXN66-3:NIL, EC 1.2.1.3
   H2O + Acetaldehyde + NAD => 2 H+ + NADH + Acetate  (cytoplasm)

Subsystem: oxidativeethanoldegradationIII